Phosphonate and phosphinate metabolism - Sinorhizobium meliloti Rm41
KEGG pathway smi00440
Organism: Sinorhizobium meliloti Rm41 (Prokaryotes > Bacteria > Alphaproteobacteria > Sinorhizobium)
Derived from the reference map by orthology, which does not show that the pathway is active here.
Class: Metabolism > Metabolism of other amino acids

Reactions
- Phosphonoacetaldehyde => Phosphonoacetate. Phosphonoacetaldehyde + NAD+ + H2O <=> Phosphonoacetate + NADH + H+ (R04251, EC 1.2.1.-). Catalysed by phosphonoacetaldehyde dehydrogenase: BN406_05685.
- Phosphonoacetate => Acetate. Phosphonoacetate + H2O <=> Acetate + Orthophosphate (R00318, EC 3.11.1.2). Catalysed by phosphonoacetate hydrolase: phnA (BN406_05686).
- Methylphosphonate => alpha-D-Ribose 1-methylphosphonate 5-triphosphate. ATP + Methylphosphonate <=> alpha-D-Ribose 1-methylphosphonate 5-triphosphate + Adenine (R10185, EC 2.7.8.37). Catalysed by alpha-D-ribose 1-methylphosphonate 5-triphosphate synthase subunit PhnL: phnL (BN406_05242); alpha-D-ribose 1-methylphosphonate 5-triphosphate synthase subunit PhnI: phnI (BN406_05245); alpha-D-ribose 1-methylphosphonate 5-triphosphate synthase subunit PhnH: phnH (BN406_05246); alpha-D-ribose 1-methylphosphonate 5-triphosphate synthase subunit PhnG: phnG (BN406_05247).
- alpha-D-Ribose 1-methylphosphonate 5-triphosphate => alpha-D-Ribose 1-methylphosphonate 5-phosphate. alpha-D-Ribose 1-methylphosphonate 5-triphosphate + H2O <=> alpha-D-Ribose 1-methylphosphonate 5-phosphate + Diphosphate (R10186, EC 3.6.1.63). Catalysed by alpha-D-ribose 1-methylphosphonate 5-triphosphate diphosphatase: phnM (BN406_05820).
- alpha-D-Ribose 1-methylphosphonate 5-phosphate => Methane + alpha-D-Ribose 1,2-cyclic phosphate 5-phosphate. alpha-D-Ribose 1-methylphosphonate 5-phosphate + S-Adenosyl-L-methionine + Reduced acceptor <=> alpha-D-Ribose 1,2-cyclic phosphate 5-phosphate + Methane + L-Methionine + 5'-Deoxyadenosine + Acceptor (R10204, EC 4.7.1.1). Catalysed by alpha-D-ribose 1-methylphosphonate 5-phosphate C-P lyase: phnJ (BN406_05244).
- alpha-D-Ribose 1,2-cyclic phosphate 5-phosphate => D-Ribose 1,5-bisphosphate. alpha-D-Ribose 1,2-cyclic phosphate 5-phosphate + H2O <=> D-Ribose 1,5-bisphosphate (R10205, EC 3.1.4.55). Catalysed by phosphoribosyl 1,2-cyclic phosphate phosphodiesterase: BN406_01335.
- 2-Aminoethylphosphonate => Phosphonoacetaldehyde. 2-Aminoethylphosphonate + Pyruvate <=> Phosphonoacetaldehyde + L-Alanine (R04152, EC 2.6.1.37). Catalysed by 2-aminoethylphosphonate-pyruvate transaminase: phnW (BN406_05687).
